One subsystem of Path2Models BMID000000140444, a genome-scale metabolic model of Haloterrigena turkmenica (strain ATCC 51198 / DSM 5511 / NCIMB 13204 / VKM B-1734): 28 reactions and 108 genes.
The model assigns no subsystems; reactions are grouped by the KEGG pathway of their KEGG reaction, so a group may be only a fragment of its pathway. Arrows are two-way because the pipeline did not curate directions.

1. Succinate:CoA ligase (ADP-forming), EC 6.2.1.4, 6.2.1.5
   ADP + phosphate + succinyl-CoA(5-) ⇌ CoA + succinate(2-) + ATP  (intracellular)
   Genes: sucD or sucC
   KEGG R00405

2. Succinate:(acceptor) oxidoreductase, EC 1.3.5.1, 1.3.99.1
   H(+) + succinate(2-) + FAD ⇌ H(+) + FADH2 + fumarate(2-)  (intracellular)
   Genes: HTUR_RS04575 or sdhC or HTUR_RS04620 or HTUR_RS04625 or HTUR_RS04630
   KEGG R00408

3. (S)-malate hydro-lyase (fumarate-forming), EC 4.2.1.2
   H2O + fumarate(2-) ⇌ (S)-malate  (intracellular)
   Genes: HTUR_RS08900 or MetaCyc_GH7B_1843_MONOMER
   KEGG R01082

4. (S)-malate:NAD+ oxidoreductase, EC 1.1.1.299, 1.1.1.37, 1.1.1.38
   H(+) + NADH(2-) + oxaloacetate ⇌ NAD(+) + (S)-malate  (intracellular)
   Genes: mdh
   KEGG R00342

5. succinyl-CoA:malate CoA-transferase, EC 2.8.3.-
   succinyl-CoA(5-) + (S)-malate ⇌ (S)-malyl-CoA + succinate(2-)  (intracellular)
   Genes: sucD or sucC
   KEGG R00406

6. (S)-3-Hydroxybutanoyl-CoA:NAD+ oxidoreductase, EC 1.1.1.157, 1.1.1.211, 1.1.1.35
   H(+) + NADH(2-) + acetoacetyl-CoA(4-) ⇌ (S)-3-hydroxybutanoyl-CoA(4-) + NAD(+)  (intracellular)
   Genes: HTUR_RS02525 or HTUR_RS04550 or HTUR_RS05785 or HTUR_RS20540 or HTUR_RS21380 or HTUR_RS14330
   KEGG R01975

7. (S)-3-Hydroxybutanoyl-CoA hydro-lyase, EC 4.2.1.-, 4.2.1.116, 4.2.1.17, 4.2.1.55
   H2O + crotonoyl-CoA(4-) ⇌ (S)-3-hydroxybutanoyl-CoA(4-)  (intracellular)
   Genes: HTUR_RS14330 or MetaCyc_GH7B_5168_MONOMER or MetaCyc_GH7B_3852_MONOMER or MetaCyc_GH7B_3868_MONOMER or MetaCyc_GH7B_4228_MONOMER or MetaCyc_GH7B_4234_MONOMER or MetaCyc_GH7B_4251_MONOMER or MetaCyc_GH7B_4252_MONOMER or MetaCyc_GH7B_4255_MONOMER or MetaCyc_GH7B_486_MONOMER or MetaCyc_GH7B_1334_MONOMER or MetaCyc_GH7B_1640_MONOMER or MetaCyc_GH7B_1688_MONOMER or MetaCyc_GH7B_2389_MONOMER
   KEGG R03026

8. 5-methyltetrahydrofolate:NAD+ oxidoreductase, EC 1.5.1.20
   H(+) + NADH(2-) + (6R)-5,10-methylenetetrahydrofolate ⇌ 5-methyltetrahydrofolate(2-) + NAD(+)  (intracellular)
   KEGG R07168

9. isocitrate hydro-lyase (cis-aconitate-forming), EC 4.2.1.3
   H2O + cis-aconitate(3-) ⇌ isocitrate(3-)  (intracellular)
   Genes: acnA or HTUR_RS16650
   KEGG R01900

10. Isocitrate:NADP+ oxidoreductase (decarboxylating), EC 1.1.1.42
   CO(2) + 2-oxoglutarate + NADPH ⇌ NADP(+) + isocitrate(3-)  (intracellular)
   Genes: icd
   KEGG R00267

11. 3-oxopropanoate:NADP+ oxidoreductase (CoA-malonylating), EC 1.2.1.-, 1.2.1.18, 1.2.1.75
   H(+) + malonyl-CoA(5-) + NADPH ⇌ CoA + 3-oxopropanoate + NADP(+)  (intracellular)
   Genes: HTUR_RS21475
   KEGG R00740

12. 5,10-methylenetetrahydrofolate:NADP+ oxidoreductase, EC 1.5.1.5
   (6R)-5,10-methylenetetrahydrofolate + NADP(+) ⇌ (6R)-5,10-methenyltetrahydrofolate + NADPH  (intracellular)
   Genes: folD or HTUR_RS22845 or MetaCyc_GH7B_4770_MONOMER
   KEGG R01220

13. 5,10-Methenyltetrahydrofolate 5-hydrolase (decyclizing), EC 3.5.4.9, 6.3.4.3
   H2O + (6R)-5,10-methenyltetrahydrofolate ⇌ H(+) + 10-formyltetrahydrofolate(2-)  (intracellular)
   Genes: folD or HTUR_RS22845 or MetaCyc_GH7B_4770_MONOMER or MetaCyc_GH7B_1730_MONOMER
   KEGG R01655

14. Formate:tetrahydrofolate ligase (ADP-forming), EC 3.5.4.9, 6.3.4.3
   ATP + formate + (6S)-5,6,7,8-tetrahydrofolate ⇌ 10-formyltetrahydrofolate(2-) + ADP + phosphate  (intracellular)
   Genes: purH or MetaCyc_GH7B_1730_MONOMER
   KEGG R00943

15. formate:NADP+ oxidoreductase, EC 1.2.1.2, 1.2.1.43
   formate + NADP(+) ⇌ CO(2) + NADPH  (intracellular)
   Genes: fdhF or fdhF or HTUR_RS11595 or HTUR_RS11600 or HTUR_RS25790 or fdhF or HTUR_RS20215 or fdhF or fdhF or MetaCyc_GH7B_4811_MONOMER or MetaCyc_GH7B_4184_MONOMER or MetaCyc_GH7B_4225_MONOMER or MetaCyc_GH7B_704_MONOMER or MetaCyc_GH7B_1062_MONOMER
   KEGG R00134

16. 2-oxoglutarate:ferredoxin oxidoreductase (decarboxylating), EC 1.2.7.3
   2 H(+) + CO(2) + 2 reduced ferredoxin + succinyl-CoA(5-) ⇌ CoA + 2 oxidized ferredoxin + 2-oxoglutarate  (intracellular)
   Genes: HTUR_RS07070 or HTUR_RS07075 or HTUR_RS09775 or HTUR_RS09780 or HTUR_RS01250 or HTUR_RS13505 or HTUR_RS15825 or lpdA
   KEGG R01197

17. carbon-monoxide,water:ferredoxin oxidoreductase, EC 1.2.7.4
   CO(2) + reduced ferredoxin ⇌ oxidized ferredoxin + H2O + carbon monoxide(1+)  (intracellular)
   Genes: HTUR_RS19405 or HTUR_RS19415
   KEGG R07157

18. pyruvate:ferredoxin 2-oxidoreductase (CoA-acetylating), EC 1.2.7.-, 1.2.7.1
   H(+) + CO(2) + reduced ferredoxin + acetyl-CoA(4-) ⇌ CoA + oxidized ferredoxin + pyruvate  (intracellular)
   Genes: HTUR_RS01250 or HTUR_RS07045 or HTUR_RS07050 or HTUR_RS07060 or HTUR_RS07870 or HTUR_RS07875 or HTUR_RS07885 or HTUR_RS13505 or pdhA or HTUR_RS15825 or lpdA or HTUR_RS17710 or HTUR_RS17715 or pdhA or MetaCyc_GH7B_1471_MONOMER or MetaCyc_GH7B_2021_MONOMER
   KEGG R01196

19. ATP:pyruvate,water phosphotransferase, EC 2.7.9.2
   H2O + pyruvate + ATP ⇌ 2 H(+) + AMP + phosphoenolpyruvate + phosphate  (intracellular)
   Genes: ppsA or ppsA or ppsA or pyk or MetaCyc_GH7B_4785_MONOMER or MetaCyc_GH7B_4467_MONOMER or MetaCyc_GH7B_821_MONOMER
   KEGG R00199

20. phosphate:oxaloacetate carboxy-lyase (adding phosphate;phosphoenolpyruvate-forming), EC 4.1.1.31
   H(+) + oxaloacetate + phosphate ⇌ CO(2) + H2O + phosphoenolpyruvate  (intracellular)
   Genes: ppc or ppc or ppc or HTUR_RS07405 or HTUR_RS23515
   KEGG R00345

21. Pyruvate:carbon-dioxide ligase (ADP-forming), EC 6.4.1.1
   pyruvate + ATP + bicarbonate ⇌ H(+) + oxaloacetate + ADP + phosphate  (intracellular)
   Genes: MetaCyc_GH7B_1760_MONOMER
   KEGG R00344

22. acetyl-CoA:oxaloacetate C-acetyltransferase [(pro-S)-carboxymethyl-forming, ADP-phosphorylating], EC 2.3.3.8, 4.1.3.6
   CoA + citrate + ATP ⇌ acetyl-CoA(4-) + oxaloacetate + ADP + phosphate  (intracellular)
   Genes: citZ or HTUR_RS05715 or citE
   KEGG R00352

23. Acetate:CoA ligase (AMP-forming), EC 6.2.1.1
   diphosphate(3-) + AMP + acetyl-CoA(4-) ⇌ CoA + acetate + ATP  (intracellular)
   Genes: HTUR_RS00050 or acs or acs or acs or HTUR_RS06515 or HTUR_RS09580 or HTUR_RS21370 or MetaCyc_GH7B_998_MONOMER or MetaCyc_GH7B_1000_MONOMER or MetaCyc_GH7B_1124_MONOMER
   KEGG R00235

24. Acetyl-CoA:acetyl-CoA C-acetyltransferase, EC 2.3.1.16, 2.3.1.9
   CoA + acetoacetyl-CoA(4-) ⇌ 2 acetyl-CoA(4-)  (intracellular)
   Genes: HTUR_RS04440 or HTUR_RS08395 or HTUR_RS09480 or HTUR_RS11565 or HTUR_RS18645 or HTUR_RS18670 or HTUR_RS20565 or HTUR_RS21625 or HTUR_RS24355
   KEGG R00238

25. Acetyl-CoA:carbon-dioxide ligase (ADP-forming), EC 6.4.1.2
   H(+) + malonyl-CoA(5-) + ADP + phosphate ⇌ acetyl-CoA(4-) + ATP + bicarbonate  (intracellular)
   Genes: HTUR_RS08485
   KEGG R00742

26. citrate hydro-lyase (cis-aconitate-forming), EC 4.2.1.3, 4.2.1.4
   H2O + cis-aconitate(3-) ⇌ citrate  (intracellular)
   Genes: acnA or HTUR_RS16650 or MetaCyc_GH7B_1710_MONOMER or MetaCyc_GH7B_3441_MONOMER
   KEGG R01325

27. (R)-Methylmalonyl-CoA CoA-carbonylmutase, EC 5.4.99.2
   succinyl-CoA(5-) ⇌ (R)-methylmalonyl-CoA(5-)  (intracellular)
   Genes: HTUR_RS04460 or HTUR_RS05455 or HTUR_RS09810 or HTUR_RS18895 or HTUR_RS18915 or HTUR_RS21330
   KEGG R00833

28. R05076
   H2O + mesaconyl-C1-CoA ⇌ (2R,3S)-β-methylmalyl-CoA  (intracellular)
   Genes: MetaCyc_GH7B_1620_MONOMER
   KEGG R05076

Subsystem: Carbon fixation pathways in prokaryotes